One subsystem of GCA_010120595.1 (dienerlab/2026_strain_course), a genome-scale metabolic model of an organism or community that the file does not name: 37 reactions and 1 gene.

reaction | equation | compartment | EC | gene rule | PMID
ATP:D-glucose 6-phosphotransferase | ATP + D-Glucose => H+ + ADP + D-glucose-6-phosphate | cytosol | 2.7.1.1, 2.7.1.2 | CP038020_1_1316 | -
ITP:D-glucose 6-phosphotransferase | D-Glucose + ITP => H+ + D-glucose-6-phosphate + IDP | cytosol | 2.7.1.1, 2.7.1.2 | CP038020_1_1316 | -
ATP:D-fructose 6-phosphotransferase | ATP + D-Fructose => H+ + ADP + D-fructose-6-phosphate | cytosol | 2.7.1.1, 2.7.1.2 | CP038020_1_1316 | -
ITP:D-fructose 6-phosphotransferase | ITP + D-Fructose => H+ + IDP + D-fructose-6-phosphate | cytosol | 2.7.1.1, 2.7.1.2 | CP038020_1_1316 | -
dATP:D-glucose 6-phosphotransferase | D-Glucose + dATP => H+ + D-glucose-6-phosphate + dADP | cytosol | 2.7.1.1, 2.7.1.2 | CP038020_1_1316 | -
dATP:D-fructose 6-phosphotransferase | D-Fructose + dATP => H+ + D-fructose-6-phosphate + dADP | cytosol | 2.7.1.1, 2.7.1.2 | CP038020_1_1316 | -
ATP:D-mannose 6-phosphotransferase | ATP + D-Mannose => H+ + ADP + D-mannose-6-phosphate | cytosol | 2.7.1.1, 2.7.1.2 | CP038020_1_1316 | -
ITP:D-mannose 6-phosphotransferase | ITP + D-Mannose => H+ + IDP + D-mannose-6-phosphate | cytosol | 2.7.1.1, 2.7.1.2 | CP038020_1_1316 | -
dATP:D-mannose 6-phosphotransferase | dATP + D-Mannose => H+ + D-mannose-6-phosphate + dADP | cytosol | 2.7.1.1, 2.7.1.2 | CP038020_1_1316 | -
ATP:beta-D-glucose 6-phosphotransferase | beta-D-Glucose + ATP => H+ + ADP + beta-D-Glucose 6-phosphate | cytosol | 2.7.1.1, 2.7.1.2 | CP038020_1_1316 | -
ATP:D-glucosamine 6-phosphotransferase | ATP + GLUM => H+ + ADP + D-Glucosamine phosphate | cytosol | 2.7.1.1, 2.7.1.2 | CP038020_1_1316 | -
ITP:D-glucosamine 6-phosphotransferase | ITP + GLUM => H+ + IDP + D-Glucosamine phosphate | cytosol | 2.7.1.1, 2.7.1.2 | CP038020_1_1316 | -
dATP:D-glucosamine 6-phosphotransferase | dATP + GLUM => H+ + D-Glucosamine phosphate + dADP | cytosol | 2.7.1.1, 2.7.1.2 | CP038020_1_1316 | -
ATP:D-hexose 6-phosphotransferase | ATP + D-Hexose => ADP + D-Hexose 6-phosphate | cytosol | 2.7.1.1, 2.7.1.2 | CP038020_1_1316 | -
ITP:D-hexose 6-phosphotransferase | ITP + D-Hexose => IDP + D-Hexose 6-phosphate | cytosol | 2.7.1.1, 2.7.1.2 | CP038020_1_1316 | -
dATP:D-hexose 6-phosphotransferase | dATP + D-Hexose => dADP + D-Hexose 6-phosphate | cytosol | 2.7.1.1, 2.7.1.2 | CP038020_1_1316 | -
ATP:D-hexose 6-phosphotransferase | ATP + Sorbitol => H+ + ADP + Sorbitol 6-phosphate | cytosol | 2.7.1.1, 2.7.1.2 | CP038020_1_1316 | -
ITP:D-hexose 6-phosphotransferase | ITP + Sorbitol => H+ + IDP + Sorbitol 6-phosphate | cytosol | 2.7.1.1, 2.7.1.2 | CP038020_1_1316 | -
dATP:D-hexose 6-phosphotransferase | dATP + Sorbitol => H+ + dADP + Sorbitol 6-phosphate | cytosol | 2.7.1.1, 2.7.1.2 | CP038020_1_1316 | -
ITP:D-glucose 6-phosphotransferase | ITP + ALPHA-D-GLUCOSE => H+ + IDP + 6-O-phosphonato-alpha-D-glucopyranose | cytosol | 2.7.1.1, 2.7.1.2 | CP038020_1_1316 | -
ITP:D-glucose 6-phosphotransferase | beta-D-Glucose + ITP => H+ + IDP + beta-D-Glucose 6-phosphate | cytosol | 2.7.1.1, 2.7.1.2 | CP038020_1_1316 | -
ATP:D-fructose 6-phosphotransferase | ATP + D-Fructose => H+ + ADP + 6-O-phosphonato-beta-D-fructofuranose | cytosol | 2.7.1.1, 2.7.1.2 | CP038020_1_1316 | -
ITP:D-fructose 6-phosphotransferase | ITP + D-Fructose => H+ + IDP + 6-O-phosphonato-beta-D-fructofuranose | cytosol | 2.7.1.1, 2.7.1.2 | CP038020_1_1316 | -
dATP:D-glucose 6-phosphotransferase | dATP + ALPHA-D-GLUCOSE => H+ + dADP + 6-O-phosphonato-alpha-D-glucopyranose | cytosol | 2.7.1.1, 2.7.1.2 | CP038020_1_1316 | -
dATP:D-glucose 6-phosphotransferase | beta-D-Glucose + dATP => H+ + dADP + beta-D-Glucose 6-phosphate | cytosol | 2.7.1.1, 2.7.1.2 | CP038020_1_1316 | -
dATP:D-fructose 6-phosphotransferase | D-Fructose + dATP => H+ + dADP + 6-O-phosphonato-beta-D-fructofuranose | cytosol | 2.7.1.1, 2.7.1.2 | CP038020_1_1316 | -
ATP:D-mannose 6-phosphotransferase | ATP + ALPHA-D-MANNOSE => H+ + ADP + D-mannose-6-phosphate | cytosol | 2.7.1.1, 2.7.1.2 | CP038020_1_1316 | -
ATP:D-mannose 6-phosphotransferase | ATP + beta-D-Mannose => H+ + ADP + D-mannose-6-phosphate | cytosol | 2.7.1.1, 2.7.1.2 | CP038020_1_1316 | -
ITP:D-mannose 6-phosphotransferase | ITP + ALPHA-D-MANNOSE => H+ + IDP + D-mannose-6-phosphate | cytosol | 2.7.1.1, 2.7.1.2 | CP038020_1_1316 | -
ITP:D-mannose 6-phosphotransferase | ITP + beta-D-Mannose => H+ + IDP + D-mannose-6-phosphate | cytosol | 2.7.1.1, 2.7.1.2 | CP038020_1_1316 | -
dATP:D-mannose 6-phosphotransferase | dATP + ALPHA-D-MANNOSE => H+ + D-mannose-6-phosphate + dADP | cytosol | 2.7.1.1, 2.7.1.2 | CP038020_1_1316 | -
dATP:D-mannose 6-phosphotransferase | dATP + beta-D-Mannose => H+ + D-mannose-6-phosphate + dADP | cytosol | 2.7.1.1, 2.7.1.2 | CP038020_1_1316 | -
ATP:alpha-D-glucose 6-phosphotransferase | ATP + ALPHA-D-GLUCOSE => H+ + ADP + 6-O-phosphonato-alpha-D-glucopyranose | cytosol | 2.7.1.1, 2.7.1.2 | CP038020_1_1316 | -
ATP:D-glucosamine 6-phosphotransferase | ATP + beta-D-Glucosamine => H+ + ADP + D-Glucosamine phosphate | cytosol | 2.7.1.1, 2.7.1.2 | CP038020_1_1316 | -
ITP:D-glucosamine 6-phosphotransferase | ITP + beta-D-Glucosamine => H+ + IDP + D-Glucosamine phosphate | cytosol | 2.7.1.1, 2.7.1.2 | CP038020_1_1316 | -
dATP:D-glucosamine 6-phosphotransferase | dATP + beta-D-Glucosamine => H+ + D-Glucosamine phosphate + dADP | cytosol | 2.7.1.1, 2.7.1.2 | CP038020_1_1316 | -
ATP:D-fructose 6-phosphotransferase | ATP + FRUCTOSE => H+ + ADP + 6-O-phosphonato-beta-D-fructofuranose | cytosol | 2.7.1.1, 2.7.1.2 | CP038020_1_1316 | -

Subsystem: trehalose degradation IV